SRR9275506.asm1 (Gibbons-Lab/2021_microbiome_course_data): Sterol Biosynthesis
Organism: an organism or community that the file does not name
4 reactions and 1 gene.
The model file names no subsystems; reactions are grouped by the subsystem or pathway that their identifiers have in BiGG, VMH, KEGG or MetaCyc, so a group may be only a fragment of its pathway.

reaction | equation | compartment | EC | gene rule | PMID
Hydroxymethylglutaryl CoA reductase | CoA + R Mevalonate + 2 NADP+ ⇌ 2 H+ + Hydroxymethylglutaryl CoA + 2 NADPH | cytosol | 1.1.1.34 | - | -
Mevalonate kinase  atp | ATP + R Mevalonate → R 5 Phosphomevalonate + ADP + H+ | cytosol | 2.7.1.36 | k141_4_16 | -
Phosphomevalonate kinase | R 5 Phosphomevalonate + ATP → R 5 Diphosphomevalonate + ADP | cytosol | 2.7.4.2 | - | -
Diphosphomevalonate decarboxylase | R 5 Diphosphomevalonate + ATP → ADP + CO2 + Isopentenyl diphosphate + Phosphate | cytosol | 4.1.1.33 | - | -